Pyrimidine metabolism in Collinsella intestinalis
Subsystem of 147207.0 (lanl/friendlyNets), a genome-scale metabolic model of Collinsella intestinalis. It holds 41 reactions and 29 genes.
The model file names no subsystems; reactions are grouped by the subsystem or pathway that their identifiers have in BiGG, VMH, KEGG or MetaCyc, so a group may be only a fragment of its pathway.

1. ATP:CMP phosphotransferase (rxn00364_c0), EC 2.7.4.14, 2.7.4.25
   ATP + CMP + H+ ⇌ ADP + CDP  (cytosol)
   Genes: WP_006722681.1 or WP_270472140.1

2. 2'-Deoxycytidine diphosphate:oxidized-thioredoxin 2'-oxidoreductase (rxn06076_c0), EC 1.17.4.1
   CDP + trdrd → H2O + dCDP + trdox  (cytosol)
   Genes: WP_270472118.1 or WP_270472117.1

3. ATP:dCDP phosphotransferase (rxn01673_c0), EC 2.7.4.6
   dCDP + ATP ⇌ dCTP + ADP  (cytosol)
   Genes: WP_270471576.1

4. ATP:dCMP phosphotransferase (rxn01219_c0), EC 2.7.4.14, 2.7.4.25
   dCMP + ATP + H+ ⇌ ADP + dCDP  (cytosol)
   Genes: WP_006722681.1 or WP_270472140.1

5. NADPH:oxidized-thioredoxin oxidoreductase (rxn05289_c0), EC 1.6.4.5, 1.8.1.9
   NADPH + H+ + trdox ⇌ NADP + trdrd  (cytosol)
   Genes: WP_270471326.1

6. 2'-Deoxyuridine 5'-triphosphate:oxydized-thioredoxin 2'-oxidoreductase (rxn05235_c0), EC 1.17.4.2
   trdrd + CTP → trdox + H2O + dCTP  (cytosol)
   Genes: WP_270472329.1

7. 2'-Deoxyuridine 5'-triphosphate:oxydized-thioredoxin 2'-oxidoreductase (rxn05236_c0), EC 1.17.4.2
   UTP + trdrd → H2O + dUTP + trdox  (cytosol)
   Genes: WP_270472329.1

8. ATP:dUDP phosphotransferase (rxn01678_c0), EC 2.7.4.6
   dUDP + ATP ⇌ dUTP + ADP  (cytosol)
   Genes: WP_270471576.1

9. dUTP nucleotidohydrolase (rxn01519_c0), EC 3.6.1.19, 3.6.1.23
   H2O + dUTP → PPi + 2 H+ + dUMP  (cytosol)
   Genes: WP_118271174.1

10. ATP:dUMP phosphotransferase (rxn01517_c0), EC 2.7.4.4, 2.7.4.9
   ATP + H+ + dUMP ⇌ ADP + dUDP  (cytosol)
   Genes: WP_156849051.1

11. 2'-Deoxyuridine 5'-monophosphate phosphohydrolase (rxn01521_c0), EC 3.1.3.5
   H2O + dUMP → Phosphate + Deoxyuridine  (cytosol)
   Genes: WP_270471079.1

12. deoxyuridine:orthophosphate 2-deoxy-D-ribosyltransferase (rxn01799_c0), EC 2.4.2.1, 2.4.2.23, 2.4.2.3
   Phosphate + Deoxyuridine ⇌ Uracil + deoxyribose-1-phosphate  (cytosol)
   Genes: WP_270472399.1 or deoD or WP_270471685.1

13. UMP:diphosphate phospho-alpha-D-ribosyltransferase (rxn00711_c0), EC 2.4.2.9
   Uracil + PRPP → PPi + H+ + UMP  (cytosol)
   Genes: pyrR and WP_270472227.1

14. Uridine 5'-monophosphate phosphohydrolase (rxn00708_c0), EC 3.1.3.5
   H2O + UMP → Uridine + Phosphate  (cytosol)
   Genes: WP_270471079.1

15. Uridine:phosphate alpha-D-ribosyltransferase (rxn01366_c0), EC 2.4.2.2, 2.4.2.3
   Phosphate + Uridine ⇌ Uracil + Ribose 1-phosphate  (cytosol)
   Genes: WP_270472399.1

16. Cytidine:orthophosphate alpha-D-ribosyltransferase (rxn01648_c0), EC 2.4.2.2
   Phosphate + Cytidine ⇌ Cytosine + Ribose 1-phosphate  (cytosol)
   Genes: WP_270472399.1

17. ATP:UMP phosphotransferase (rxn00119_c0), EC 2.7.4.14, 2.7.4.22, 2.7.4.4
   ATP + H+ + UMP ⇌ ADP + UDP  (cytosol)
   Genes: pyrH

18. thymidine:phosphate deoxy-alpha-D-ribosyltransferase (rxn01146_c0), EC 2.4.2.2, 2.4.2.4
   Thymidine + Phosphate ⇌ Thymine + deoxyribose-1-phosphate  (cytosol)
   Genes: WP_270472399.1

19. 5,10-Methylenetetrahydrofolate:dUMP C-methyltransferase (rxn01520_c0), EC 2.1.1.45
   5-10-Methylenetetrahydrofolate + dUMP → dTMP + Dihydrofolate  (cytosol)
   Genes: WP_118271133.1

20. Thymidylate 5'-phosphohydrolase (rxn01145_c0), EC 3.1.3.35, 3.1.3.5
   dTMP + H2O → Phosphate + Thymidine  (cytosol)
   Genes: WP_270471079.1

21. ATP:dTMP phosphotransferase (rxn01513_c0), EC 2.7.4.12, 2.7.4.13, 2.7.4.9
   ATP + H+ + dTMP ⇌ ADP + dTDP  (cytosol)
   Genes: WP_156849051.1

22. ATP:dTDP phosphotransferase (rxn01512_c0), EC 2.7.4.6
   ATP + dTDP ⇌ ADP + TTP  (cytosol)
   Genes: WP_270471576.1

23. 2'-Deoxyuridine 5'-diphosphate:oxidized-thioredoxin 2'-oxidoreductase (rxn06075_c0), EC 1.17.4.1
   UDP + trdrd → H2O + dUDP + trdox  (cytosol)
   Genes: WP_270472118.1 or WP_270472117.1

24. ATP:CDP phosphotransferase (rxn00409_c0), EC 2.7.4.6
   ATP + CDP ⇌ ADP + CTP  (cytosol)
   Genes: WP_270471576.1

25. CTP diphosphohydrolase (diphosphate-forming) (rxn00367_c0), EC 3.6.1.-, 3.6.1.65, 3.6.1.8
   H2O + CTP → PPi + CMP + 2 H+  (cytosol)
   Genes: WP_270471088.1

26. ATP:2'-deoxy-5-hydroxymethylcytidine-5'-diphosphate phosphotransferase (rxn00107_c0), EC 2.7.4.6
   2'-Deoxy-5-hydroxymethylcytidine-5'-diphosphate + ATP → 2'-Deoxy-5-hydroxymethylcytidine-5'-triphosphate + ADP  (cytosol)
   Genes: WP_270471576.1

27. 2'-Deoxycytidine 5'-monophosphate phosphohydrolase (rxn01218_c0), EC 3.1.3.-, 3.1.3.5
   H2O + dCMP → Deoxycytidine + Phosphate  (cytosol)
   Genes: WP_270471079.1

28. Deoxycytidine aminohydrolase (rxn01800_c0), EC 3.5.4.14, 3.5.4.5
   H2O + H+ + Deoxycytidine → Deoxyuridine + NH3  (cytosol)
   Genes: cdd

29. dCMP aminohydrolase (rxn01217_c0), EC 3.5.4.12
   H2O + H+ + dCMP → dUMP + NH3  (cytosol)
   Genes: WP_270254190.1

30. (S)-Dihydroorotate amidohydrolase (rxn01465_c0), EC 3.5.2.3
   S-Dihydroorotate + H2O ⇌ N-Carbamoyl-L-aspartate + H+  (cytosol)
   Genes: WP_270471247.1

31. Cytidine-5'-monophosphate phosphohydrolase (rxn00363_c0), EC 3.1.3.5, 3.1.3.91
   H2O + CMP → Cytidine + Phosphate  (cytosol)
   Genes: WP_270471079.1

32. Cytidine aminohydrolase (rxn01368_c0), EC 3.5.4.5
   H2O + H+ + Cytidine → NH3 + Uridine  (cytosol)
   Genes: cdd

33. hydrogen-carbonate:L-glutamine amido-ligase (ADP-forming, carbamate-phosphorylating) (rxn00414_c0), EC 6.3.5.5
   H2CO3 + H2O + 2 ATP + L-Glutamine → 2 ADP + Phosphate + L-Glutamate + 2 H+ + Carbamoylphosphate  (cytosol)
   Genes: WP_270472250.1 and WP_270472262.1

34. Carbamoyl-phosphate:L-aspartate carbamoyltransferase (rxn01018_c0), EC 2.1.3.2
   L-Aspartate + Carbamoylphosphate → Phosphate + H+ + N-Carbamoyl-L-aspartate  (cytosol)
   Genes: AOBCEHNH_RS04105

35. (S)-dihydroorotate:NAD+ oxidoreductase (rxn01361_c0), EC 1.3.1.14, 1.3.3.2
   NAD + S-Dihydroorotate ⇌ NADH + H+ + Orotate  (cytosol)
   Genes: AOBCEHNH_RS04090 or WP_270471388.1

36. Orotidine-5'-phosphate:diphosphate phospho-alpha-D-ribosyl-transferase (rxn01362_c0), EC 2.4.2.10
   Orotate + PRPP → PPi + H+ + Orotidylic acid  (cytosol)
   Genes: WP_118104185.1

37. orotidine-5'-phosphate carboxy-lyase (UMP-forming) (rxn00710_c0), EC 4.1.1.23
   Orotidylic acid + H+ → UMP + CO2  (cytosol)
   Genes: WP_270471248.1

38. ATP:UDP phosphotransferase (rxn00117_c0), EC 2.7.4.6
   ATP + UDP ⇌ ADP + UTP  (cytosol)
   Genes: WP_270471576.1

39. Uridine triphosphate pyrophosphohydrolase (rxn00463_c0), EC 3.6.1.19, 3.6.1.8
   H2O + UTP → PPi + 2 H+ + UMP  (cytosol)
   Genes: WP_270471088.1

40. UTP:L-glutamine amido-ligase (ADP-forming) (rxn00412_c0), EC 6.3.4.2
   H2O + ATP + L-Glutamine + UTP → ADP + Phosphate + L-Glutamate + CTP + 2 H+  (cytosol)
   Genes: WP_270471484.1

41. UTP:ammonia ligase(ADP-forming) (rxn00410_c0), EC 6.3.4.2
   ATP + NH3 + UTP → ADP + Phosphate + CTP + 2 H+  (cytosol)
   Genes: WP_270471484.1

Genes: WP_006722681.1, WP_270472140.1, WP_270471576.1, WP_270471079.1, WP_270472329.1, WP_270471248.1, WP_270254190.1, WP_118104185.1, WP_270471247.1, WP_270471088.1, WP_270472399.1, pyrR, WP_270472227.1, WP_270471484.1, AOBCEHNH_RS04105, WP_270472250.1, WP_270472262.1, AOBCEHNH_RS04090, WP_270471388.1, WP_156849051.1, cdd, WP_270472118.1, WP_270472117.1, pyrH, deoD, WP_270471685.1, WP_118271174.1, WP_270471326.1, WP_118271133.1